Reactions with no subsystem in an organism or community that the file does not name (part 44 of 494)
Subsystem of ME_matrix_GlcAer_WT (opencobra/cobratoolbox), a genome-scale metabolic model of an organism or community that the file does not name. It holds 61636 reactions.

- 2826 H2O + rib_70_elo1_b0351_9_cplx -> 2826 EF-G.GDP + 2826 EF-Tu.GDP + 279 ala1_tRNA + 135 ala2_tRNA + 126 arg1_tRNA + 9 argU_tRNA + 108 asn1_tRNA + 153 asp1_tRNA + 18 cysT_tRNA + 9 fmet_tRNA + 72 gln1_tRNA + 27 gln2_tRNA + 171 glu1_tRNA + 162 gly1_tRNA + 36 glyT_tRNA + 27 glyU_tRNA + 5652 H+ + 54 hisR_tRNA + 216 ile1_tRNA + 108 leu1_tRNA + 27 leu2_tRNA + 27 leuU_tRNA + 27 leuZ_tRNA + 117 lys1_tRNA + 117 met1_tRNA + 14175 mg2 + 45 phe1_tRNA + 5652 Phosphate + 63 pro1_tRNA + 54 pro2_tRNA + 27 proM_tRNA + rib_70_elo2_b0351_9_cplx + 36 ser1_tRNA + 27 ser2_tRNA + 36 serT_tRNA + 45 serV_tRNA + 63 thr1_tRNA + 18 thr2_tRNA + 36 thr3_tRNA + 18 thrU_tRNA + 9 trpT_tRNA + 63 tyr1_tRNA + 153 val1_tRNA + 72 val2_tRNA + 45 val3_tRNA. tl_elo_b0351_9_rib2, no gene assigned.
- 6384 EF-G.GTP + 589 EF-Tu.GTP.ala1-tRNA + 285 EF-Tu.GTP.ala2-tRNA + 342 EF-Tu.GTP.arg1-tRNA + 38 EF-Tu.GTP.argX-tRNA + 209 EF-Tu.GTP.asn1-tRNA + 513 EF-Tu.GTP.asp1-tRNA + 76 EF-Tu.GTP.cysT-tRNA + 171 EF-Tu.GTP.gln1-tRNA + 38 EF-Tu.GTP.gln2-tRNA + 323 EF-Tu.GTP.glu1-tRNA + 494 EF-Tu.GTP.gly1-tRNA + 76 EF-Tu.GTP.glyT-tRNA + 19 EF-Tu.GTP.glyU-tRNA + 266 EF-Tu.GTP.hisR-tRNA + 304 EF-Tu.GTP.ile1-tRNA + 342 EF-Tu.GTP.leu1-tRNA + 95 EF-Tu.GTP.leu2-tRNA + 152 EF-Tu.GTP.leuU-tRNA + 38 EF-Tu.GTP.leuZ-tRNA + 247 EF-Tu.GTP.lys1-tRNA + 247 EF-Tu.GTP.met1-tRNA + 114 EF-Tu.GTP.phe1-tRNA + 76 EF-Tu.GTP.pro1-tRNA + 38 EF-Tu.GTP.proM-tRNA + 38 EF-Tu.GTP.ser1-tRNA + 38 EF-Tu.GTP.ser2-tRNA + 76 EF-Tu.GTP.ser3-tRNA + 152 EF-Tu.GTP.serV-tRNA + 95 EF-Tu.GTP.thr1-tRNA + 38 EF-Tu.GTP.thr2-tRNA + 114 EF-Tu.GTP.thr3-tRNA + 19 EF-Tu.GTP.thrU-tRNA + 57 EF-Tu.GTP.trpT-tRNA + 190 EF-Tu.GTP.tyr1-tRNA + 285 EF-Tu.GTP.val1-tRNA + 38 EF-Tu.GTP.val2-tRNA + 152 EF-Tu.GTP.val3-tRNA + 31920 mg2 + rib_ini_b0352_19 -> rib_70_elo1_b0352_19_cplx. tl_elo_b0352_19_rib1, no gene assigned.
- 6365 H2O + rib_70_elo1_b0352_19_cplx -> 6365 EF-G.GDP + 6365 EF-Tu.GDP + 589 ala1_tRNA + 285 ala2_tRNA + 342 arg1_tRNA + 38 argX_tRNA + 209 asn1_tRNA + 513 asp1_tRNA + 76 cysT_tRNA + 19 fmet_tRNA + 171 gln1_tRNA + 38 gln2_tRNA + 323 glu1_tRNA + 494 gly1_tRNA + 76 glyT_tRNA + 19 glyU_tRNA + 12730 H+ + 266 hisR_tRNA + 304 ile1_tRNA + 342 leu1_tRNA + 95 leu2_tRNA + 152 leuU_tRNA + 38 leuZ_tRNA + 228 lys1_tRNA + 247 met1_tRNA + 31920 mg2 + 114 phe1_tRNA + 12730 Phosphate + 76 pro1_tRNA + 38 proM_tRNA + rib_70_elo2_b0352_19_cplx + 38 ser1_tRNA + 38 ser2_tRNA + 76 ser3_tRNA + 152 serV_tRNA + 95 thr1_tRNA + 38 thr2_tRNA + 114 thr3_tRNA + 19 thrU_tRNA + 57 trpT_tRNA + 190 tyr1_tRNA + 285 val1_tRNA + 38 val2_tRNA + 152 val3_tRNA. tl_elo_b0352_19_rib2, no gene assigned.
- 336 EF-G.GTP + 31 EF-Tu.GTP.ala1-tRNA + 15 EF-Tu.GTP.ala2-tRNA + 18 EF-Tu.GTP.arg1-tRNA + 2 EF-Tu.GTP.argX-tRNA + 11 EF-Tu.GTP.asn1-tRNA + 27 EF-Tu.GTP.asp1-tRNA + 4 EF-Tu.GTP.cysT-tRNA + 9 EF-Tu.GTP.gln1-tRNA + 2 EF-Tu.GTP.gln2-tRNA + 17 EF-Tu.GTP.glu1-tRNA + 26 EF-Tu.GTP.gly1-tRNA + 4 EF-Tu.GTP.glyT-tRNA + EF-Tu.GTP.glyU-tRNA + 14 EF-Tu.GTP.hisR-tRNA + 16 EF-Tu.GTP.ile1-tRNA + 18 EF-Tu.GTP.leu1-tRNA + 5 EF-Tu.GTP.leu2-tRNA + 8 EF-Tu.GTP.leuU-tRNA + 2 EF-Tu.GTP.leuZ-tRNA + 13 EF-Tu.GTP.lys1-tRNA + 13 EF-Tu.GTP.met1-tRNA + 6 EF-Tu.GTP.phe1-tRNA + 4 EF-Tu.GTP.pro1-tRNA + 2 EF-Tu.GTP.proM-tRNA + 2 EF-Tu.GTP.ser1-tRNA + 2 EF-Tu.GTP.ser2-tRNA + 4 EF-Tu.GTP.ser3-tRNA + 8 EF-Tu.GTP.serV-tRNA + 5 EF-Tu.GTP.thr1-tRNA + 2 EF-Tu.GTP.thr2-tRNA + 6 EF-Tu.GTP.thr3-tRNA + EF-Tu.GTP.thrU-tRNA + 3 EF-Tu.GTP.trpT-tRNA + 10 EF-Tu.GTP.tyr1-tRNA + 15 EF-Tu.GTP.val1-tRNA + 2 EF-Tu.GTP.val2-tRNA + 8 EF-Tu.GTP.val3-tRNA + 1680 mg2 + rib_ini_b0352_1 -> rib_70_elo1_b0352_1_cplx. tl_elo_b0352_1_rib1, no gene assigned.
- 335 H2O + rib_70_elo1_b0352_1_cplx -> 335 EF-G.GDP + 335 EF-Tu.GDP + 31 ala1_tRNA + 15 ala2_tRNA + 18 arg1_tRNA + 2 argX_tRNA + 11 asn1_tRNA + 27 asp1_tRNA + 4 cysT_tRNA + fmet_tRNA + 9 gln1_tRNA + 2 gln2_tRNA + 17 glu1_tRNA + 26 gly1_tRNA + 4 glyT_tRNA + glyU_tRNA + 670 H+ + 14 hisR_tRNA + 16 ile1_tRNA + 18 leu1_tRNA + 5 leu2_tRNA + 8 leuU_tRNA + 2 leuZ_tRNA + 12 lys1_tRNA + 13 met1_tRNA + 1680 mg2 + 6 phe1_tRNA + 670 Phosphate + 4 pro1_tRNA + 2 proM_tRNA + rib_70_elo2_b0352_1_cplx + 2 ser1_tRNA + 2 ser2_tRNA + 4 ser3_tRNA + 8 serV_tRNA + 5 thr1_tRNA + 2 thr2_tRNA + 6 thr3_tRNA + thrU_tRNA + 3 trpT_tRNA + 10 tyr1_tRNA + 15 val1_tRNA + 2 val2_tRNA + 8 val3_tRNA. tl_elo_b0352_1_rib2, no gene assigned.
- 3024 EF-G.GTP + 279 EF-Tu.GTP.ala1-tRNA + 135 EF-Tu.GTP.ala2-tRNA + 162 EF-Tu.GTP.arg1-tRNA + 18 EF-Tu.GTP.argX-tRNA + 99 EF-Tu.GTP.asn1-tRNA + 243 EF-Tu.GTP.asp1-tRNA + 36 EF-Tu.GTP.cysT-tRNA + 81 EF-Tu.GTP.gln1-tRNA + 18 EF-Tu.GTP.gln2-tRNA + 153 EF-Tu.GTP.glu1-tRNA + 234 EF-Tu.GTP.gly1-tRNA + 36 EF-Tu.GTP.glyT-tRNA + 9 EF-Tu.GTP.glyU-tRNA + 126 EF-Tu.GTP.hisR-tRNA + 144 EF-Tu.GTP.ile1-tRNA + 162 EF-Tu.GTP.leu1-tRNA + 45 EF-Tu.GTP.leu2-tRNA + 72 EF-Tu.GTP.leuU-tRNA + 18 EF-Tu.GTP.leuZ-tRNA + 117 EF-Tu.GTP.lys1-tRNA + 117 EF-Tu.GTP.met1-tRNA + 54 EF-Tu.GTP.phe1-tRNA + 36 EF-Tu.GTP.pro1-tRNA + 18 EF-Tu.GTP.proM-tRNA + 18 EF-Tu.GTP.ser1-tRNA + 18 EF-Tu.GTP.ser2-tRNA + 36 EF-Tu.GTP.ser3-tRNA + 72 EF-Tu.GTP.serV-tRNA + 45 EF-Tu.GTP.thr1-tRNA + 18 EF-Tu.GTP.thr2-tRNA + 54 EF-Tu.GTP.thr3-tRNA + 9 EF-Tu.GTP.thrU-tRNA + 27 EF-Tu.GTP.trpT-tRNA + 90 EF-Tu.GTP.tyr1-tRNA + 135 EF-Tu.GTP.val1-tRNA + 18 EF-Tu.GTP.val2-tRNA + 72 EF-Tu.GTP.val3-tRNA + 15120 mg2 + rib_ini_b0352_9 -> rib_70_elo1_b0352_9_cplx. tl_elo_b0352_9_rib1, no gene assigned.
- 3015 H2O + rib_70_elo1_b0352_9_cplx -> 3015 EF-G.GDP + 3015 EF-Tu.GDP + 279 ala1_tRNA + 135 ala2_tRNA + 162 arg1_tRNA + 18 argX_tRNA + 99 asn1_tRNA + 243 asp1_tRNA + 36 cysT_tRNA + 9 fmet_tRNA + 81 gln1_tRNA + 18 gln2_tRNA + 153 glu1_tRNA + 234 gly1_tRNA + 36 glyT_tRNA + 9 glyU_tRNA + 6030 H+ + 126 hisR_tRNA + 144 ile1_tRNA + 162 leu1_tRNA + 45 leu2_tRNA + 72 leuU_tRNA + 18 leuZ_tRNA + 108 lys1_tRNA + 117 met1_tRNA + 15120 mg2 + 54 phe1_tRNA + 6030 Phosphate + 36 pro1_tRNA + 18 proM_tRNA + rib_70_elo2_b0352_9_cplx + 18 ser1_tRNA + 18 ser2_tRNA + 36 ser3_tRNA + 72 serV_tRNA + 45 thr1_tRNA + 18 thr2_tRNA + 54 thr3_tRNA + 9 thrU_tRNA + 27 trpT_tRNA + 90 tyr1_tRNA + 135 val1_tRNA + 18 val2_tRNA + 72 val3_tRNA. tl_elo_b0352_9_rib2, no gene assigned.
- 4422 EF-G.GTP + 539 EF-Tu.GTP.ala1-tRNA + 143 EF-Tu.GTP.ala2-tRNA + 143 EF-Tu.GTP.arg1-tRNA + 11 EF-Tu.GTP.argU-tRNA + 22 EF-Tu.GTP.argX-tRNA + 44 EF-Tu.GTP.asn1-tRNA + 66 EF-Tu.GTP.asp1-tRNA + 44 EF-Tu.GTP.cysT-tRNA + 77 EF-Tu.GTP.gln1-tRNA + 55 EF-Tu.GTP.gln2-tRNA + 66 EF-Tu.GTP.glu1-tRNA + 308 EF-Tu.GTP.gly1-tRNA + 66 EF-Tu.GTP.glyT-tRNA + 165 EF-Tu.GTP.glyU-tRNA + 154 EF-Tu.GTP.ile1-tRNA + 33 EF-Tu.GTP.ile2-tRNA + 352 EF-Tu.GTP.leu1-tRNA + 198 EF-Tu.GTP.leu2-tRNA + 88 EF-Tu.GTP.leuU-tRNA + 55 EF-Tu.GTP.leuW-tRNA + 77 EF-Tu.GTP.leuZ-tRNA + 55 EF-Tu.GTP.lys1-tRNA + 220 EF-Tu.GTP.met1-tRNA + 231 EF-Tu.GTP.phe1-tRNA + 99 EF-Tu.GTP.pro1-tRNA + 11 EF-Tu.GTP.pro2-tRNA + 33 EF-Tu.GTP.proL-tRNA + 66 EF-Tu.GTP.proM-tRNA + 11 EF-Tu.GTP.ser1-tRNA + 44 EF-Tu.GTP.ser2-tRNA + 77 EF-Tu.GTP.ser3-tRNA + 88 EF-Tu.GTP.serT-tRNA + 88 EF-Tu.GTP.serV-tRNA + 55 EF-Tu.GTP.thr1-tRNA + 33 EF-Tu.GTP.thr2-tRNA + 99 EF-Tu.GTP.thr3-tRNA + 44 EF-Tu.GTP.thrU-tRNA + 77 EF-Tu.GTP.trpT-tRNA + 77 EF-Tu.GTP.tyr1-tRNA + 176 EF-Tu.GTP.val1-tRNA + 66 EF-Tu.GTP.val2-tRNA + 66 EF-Tu.GTP.val3-tRNA + 22110 mg2 + rib_ini_b0353_11 -> rib_70_elo1_b0353_11_cplx. tl_elo_b0353_11_rib1, no gene assigned.
- 4411 H2O + rib_70_elo1_b0353_11_cplx -> 4411 EF-G.GDP + 4411 EF-Tu.GDP + 539 ala1_tRNA + 132 ala2_tRNA + 143 arg1_tRNA + 11 argU_tRNA + 22 argX_tRNA + 44 asn1_tRNA + 66 asp1_tRNA + 44 cysT_tRNA + 11 fmet_tRNA + 77 gln1_tRNA + 55 gln2_tRNA + 66 glu1_tRNA + 308 gly1_tRNA + 66 glyT_tRNA + 165 glyU_tRNA + 8822 H+ + 154 ile1_tRNA + 33 ile2_tRNA + 352 leu1_tRNA + 198 leu2_tRNA + 88 leuU_tRNA + 55 leuW_tRNA + 77 leuZ_tRNA + 55 lys1_tRNA + 220 met1_tRNA + 22110 mg2 + 231 phe1_tRNA + 8822 Phosphate + 99 pro1_tRNA + 11 pro2_tRNA + 33 proL_tRNA + 66 proM_tRNA + rib_70_elo2_b0353_11_cplx + 11 ser1_tRNA + 44 ser2_tRNA + 77 ser3_tRNA + 88 serT_tRNA + 88 serV_tRNA + 55 thr1_tRNA + 33 thr2_tRNA + 99 thr3_tRNA + 44 thrU_tRNA + 77 trpT_tRNA + 77 tyr1_tRNA + 176 val1_tRNA + 66 val2_tRNA + 66 val3_tRNA. tl_elo_b0353_11_rib2, no gene assigned.
- 402 EF-G.GTP + 49 EF-Tu.GTP.ala1-tRNA + 13 EF-Tu.GTP.ala2-tRNA + 13 EF-Tu.GTP.arg1-tRNA + EF-Tu.GTP.argU-tRNA + 2 EF-Tu.GTP.argX-tRNA + 4 EF-Tu.GTP.asn1-tRNA + 6 EF-Tu.GTP.asp1-tRNA + 4 EF-Tu.GTP.cysT-tRNA + 7 EF-Tu.GTP.gln1-tRNA + 5 EF-Tu.GTP.gln2-tRNA + 6 EF-Tu.GTP.glu1-tRNA + 28 EF-Tu.GTP.gly1-tRNA + 6 EF-Tu.GTP.glyT-tRNA + 15 EF-Tu.GTP.glyU-tRNA + 14 EF-Tu.GTP.ile1-tRNA + 3 EF-Tu.GTP.ile2-tRNA + 32 EF-Tu.GTP.leu1-tRNA + 18 EF-Tu.GTP.leu2-tRNA + 8 EF-Tu.GTP.leuU-tRNA + 5 EF-Tu.GTP.leuW-tRNA + 7 EF-Tu.GTP.leuZ-tRNA + 5 EF-Tu.GTP.lys1-tRNA + 20 EF-Tu.GTP.met1-tRNA + 21 EF-Tu.GTP.phe1-tRNA + 9 EF-Tu.GTP.pro1-tRNA + EF-Tu.GTP.pro2-tRNA + 3 EF-Tu.GTP.proL-tRNA + 6 EF-Tu.GTP.proM-tRNA + EF-Tu.GTP.ser1-tRNA + 4 EF-Tu.GTP.ser2-tRNA + 7 EF-Tu.GTP.ser3-tRNA + 8 EF-Tu.GTP.serT-tRNA + 8 EF-Tu.GTP.serV-tRNA + 5 EF-Tu.GTP.thr1-tRNA + 3 EF-Tu.GTP.thr2-tRNA + 9 EF-Tu.GTP.thr3-tRNA + 4 EF-Tu.GTP.thrU-tRNA + 7 EF-Tu.GTP.trpT-tRNA + 7 EF-Tu.GTP.tyr1-tRNA + 16 EF-Tu.GTP.val1-tRNA + 6 EF-Tu.GTP.val2-tRNA + 6 EF-Tu.GTP.val3-tRNA + 2010 mg2 + rib_ini_b0353_1 -> rib_70_elo1_b0353_1_cplx. tl_elo_b0353_1_rib1, no gene assigned.
- 401 H2O + rib_70_elo1_b0353_1_cplx -> 401 EF-G.GDP + 401 EF-Tu.GDP + 49 ala1_tRNA + 12 ala2_tRNA + 13 arg1_tRNA + argU_tRNA + 2 argX_tRNA + 4 asn1_tRNA + 6 asp1_tRNA + 4 cysT_tRNA + fmet_tRNA + 7 gln1_tRNA + 5 gln2_tRNA + 6 glu1_tRNA + 28 gly1_tRNA + 6 glyT_tRNA + 15 glyU_tRNA + 802 H+ + 14 ile1_tRNA + 3 ile2_tRNA + 32 leu1_tRNA + 18 leu2_tRNA + 8 leuU_tRNA + 5 leuW_tRNA + 7 leuZ_tRNA + 5 lys1_tRNA + 20 met1_tRNA + 2010 mg2 + 21 phe1_tRNA + 802 Phosphate + 9 pro1_tRNA + pro2_tRNA + 3 proL_tRNA + 6 proM_tRNA + rib_70_elo2_b0353_1_cplx + ser1_tRNA + 4 ser2_tRNA + 7 ser3_tRNA + 8 serT_tRNA + 8 serV_tRNA + 5 thr1_tRNA + 3 thr2_tRNA + 9 thr3_tRNA + 4 thrU_tRNA + 7 trpT_tRNA + 7 tyr1_tRNA + 16 val1_tRNA + 6 val2_tRNA + 6 val3_tRNA. tl_elo_b0353_1_rib2, no gene assigned.
- 9246 EF-G.GTP + 1127 EF-Tu.GTP.ala1-tRNA + 299 EF-Tu.GTP.ala2-tRNA + 299 EF-Tu.GTP.arg1-tRNA + 23 EF-Tu.GTP.argU-tRNA + 46 EF-Tu.GTP.argX-tRNA + 92 EF-Tu.GTP.asn1-tRNA + 138 EF-Tu.GTP.asp1-tRNA + 92 EF-Tu.GTP.cysT-tRNA + 161 EF-Tu.GTP.gln1-tRNA + 115 EF-Tu.GTP.gln2-tRNA + 138 EF-Tu.GTP.glu1-tRNA + 644 EF-Tu.GTP.gly1-tRNA + 138 EF-Tu.GTP.glyT-tRNA + 345 EF-Tu.GTP.glyU-tRNA + 322 EF-Tu.GTP.ile1-tRNA + 69 EF-Tu.GTP.ile2-tRNA + 736 EF-Tu.GTP.leu1-tRNA + 414 EF-Tu.GTP.leu2-tRNA + 184 EF-Tu.GTP.leuU-tRNA + 115 EF-Tu.GTP.leuW-tRNA + 161 EF-Tu.GTP.leuZ-tRNA + 115 EF-Tu.GTP.lys1-tRNA + 460 EF-Tu.GTP.met1-tRNA + 483 EF-Tu.GTP.phe1-tRNA + 207 EF-Tu.GTP.pro1-tRNA + 23 EF-Tu.GTP.pro2-tRNA + 69 EF-Tu.GTP.proL-tRNA + 138 EF-Tu.GTP.proM-tRNA + 23 EF-Tu.GTP.ser1-tRNA + 92 EF-Tu.GTP.ser2-tRNA + 161 EF-Tu.GTP.ser3-tRNA + 184 EF-Tu.GTP.serT-tRNA + 184 EF-Tu.GTP.serV-tRNA + 115 EF-Tu.GTP.thr1-tRNA + 69 EF-Tu.GTP.thr2-tRNA + 207 EF-Tu.GTP.thr3-tRNA + 92 EF-Tu.GTP.thrU-tRNA + 161 EF-Tu.GTP.trpT-tRNA + 161 EF-Tu.GTP.tyr1-tRNA + 368 EF-Tu.GTP.val1-tRNA + 138 EF-Tu.GTP.val2-tRNA + 138 EF-Tu.GTP.val3-tRNA + 46230 mg2 + rib_ini_b0353_23 -> rib_70_elo1_b0353_23_cplx. tl_elo_b0353_23_rib1, no gene assigned.
- 9223 H2O + rib_70_elo1_b0353_23_cplx -> 9223 EF-G.GDP + 9223 EF-Tu.GDP + 1127 ala1_tRNA + 276 ala2_tRNA + 299 arg1_tRNA + 23 argU_tRNA + 46 argX_tRNA + 92 asn1_tRNA + 138 asp1_tRNA + 92 cysT_tRNA + 23 fmet_tRNA + 161 gln1_tRNA + 115 gln2_tRNA + 138 glu1_tRNA + 644 gly1_tRNA + 138 glyT_tRNA + 345 glyU_tRNA + 18446 H+ + 322 ile1_tRNA + 69 ile2_tRNA + 736 leu1_tRNA + 414 leu2_tRNA + 184 leuU_tRNA + 115 leuW_tRNA + 161 leuZ_tRNA + 115 lys1_tRNA + 460 met1_tRNA + 46230 mg2 + 483 phe1_tRNA + 18446 Phosphate + 207 pro1_tRNA + 23 pro2_tRNA + 69 proL_tRNA + 138 proM_tRNA + rib_70_elo2_b0353_23_cplx + 23 ser1_tRNA + 92 ser2_tRNA + 161 ser3_tRNA + 184 serT_tRNA + 184 serV_tRNA + 115 thr1_tRNA + 69 thr2_tRNA + 207 thr3_tRNA + 92 thrU_tRNA + 161 trpT_tRNA + 161 tyr1_tRNA + 368 val1_tRNA + 138 val2_tRNA + 138 val3_tRNA. tl_elo_b0353_23_rib2, no gene assigned.
- 4416 EF-G.GTP + 272 EF-Tu.GTP.ala1-tRNA + 112 EF-Tu.GTP.ala2-tRNA + 128 EF-Tu.GTP.arg1-tRNA + 32 EF-Tu.GTP.argX-tRNA + 240 EF-Tu.GTP.asn1-tRNA + 224 EF-Tu.GTP.asp1-tRNA + 48 EF-Tu.GTP.cysT-tRNA + 96 EF-Tu.GTP.gln1-tRNA + 128 EF-Tu.GTP.gln2-tRNA + 256 EF-Tu.GTP.glu1-tRNA + 192 EF-Tu.GTP.gly1-tRNA + 16 EF-Tu.GTP.glyT-tRNA + 80 EF-Tu.GTP.glyU-tRNA + 192 EF-Tu.GTP.hisR-tRNA + 224 EF-Tu.GTP.ile1-tRNA + 160 EF-Tu.GTP.leu1-tRNA + 48 EF-Tu.GTP.leu2-tRNA + 112 EF-Tu.GTP.leuU-tRNA + 48 EF-Tu.GTP.leuZ-tRNA + 192 EF-Tu.GTP.lys1-tRNA + 144 EF-Tu.GTP.met1-tRNA + 144 EF-Tu.GTP.phe1-tRNA + 128 EF-Tu.GTP.pro1-tRNA + 16 EF-Tu.GTP.proL-tRNA + 80 EF-Tu.GTP.proM-tRNA + 48 EF-Tu.GTP.ser1-tRNA + 48 EF-Tu.GTP.ser2-tRNA + 64 EF-Tu.GTP.ser3-tRNA + 48 EF-Tu.GTP.serT-tRNA + 128 EF-Tu.GTP.serV-tRNA + 32 EF-Tu.GTP.thr1-tRNA + 32 EF-Tu.GTP.thr2-tRNA + 48 EF-Tu.GTP.thr3-tRNA + 80 EF-Tu.GTP.trpT-tRNA + 304 EF-Tu.GTP.tyr1-tRNA + 80 EF-Tu.GTP.val1-tRNA + 128 EF-Tu.GTP.val2-tRNA + 64 EF-Tu.GTP.val3-tRNA + 22080 mg2 + rib_ini_b0355_16 -> rib_70_elo1_b0355_16_cplx. tl_elo_b0355_16_rib1, no gene assigned.
- 4400 H2O + rib_70_elo1_b0355_16_cplx -> 4400 EF-G.GDP + 4400 EF-Tu.GDP + 272 ala1_tRNA + 112 ala2_tRNA + 112 arg1_tRNA + 32 argX_tRNA + 240 asn1_tRNA + 224 asp1_tRNA + 48 cysT_tRNA + 16 fmet_tRNA + 96 gln1_tRNA + 128 gln2_tRNA + 256 glu1_tRNA + 192 gly1_tRNA + 16 glyT_tRNA + 80 glyU_tRNA + 8800 H+ + 192 hisR_tRNA + 224 ile1_tRNA + 160 leu1_tRNA + 48 leu2_tRNA + 112 leuU_tRNA + 48 leuZ_tRNA + 192 lys1_tRNA + 144 met1_tRNA + 22080 mg2 + 144 phe1_tRNA + 8800 Phosphate + 128 pro1_tRNA + 16 proL_tRNA + 80 proM_tRNA + rib_70_elo2_b0355_16_cplx + 48 ser1_tRNA + 48 ser2_tRNA + 64 ser3_tRNA + 48 serT_tRNA + 128 serV_tRNA + 32 thr1_tRNA + 32 thr2_tRNA + 48 thr3_tRNA + 80 trpT_tRNA + 304 tyr1_tRNA + 80 val1_tRNA + 128 val2_tRNA + 64 val3_tRNA. tl_elo_b0355_16_rib2, no gene assigned.
- 276 EF-G.GTP + 17 EF-Tu.GTP.ala1-tRNA + 7 EF-Tu.GTP.ala2-tRNA + 8 EF-Tu.GTP.arg1-tRNA + 2 EF-Tu.GTP.argX-tRNA + 15 EF-Tu.GTP.asn1-tRNA + 14 EF-Tu.GTP.asp1-tRNA + 3 EF-Tu.GTP.cysT-tRNA + 6 EF-Tu.GTP.gln1-tRNA + 8 EF-Tu.GTP.gln2-tRNA + 16 EF-Tu.GTP.glu1-tRNA + 12 EF-Tu.GTP.gly1-tRNA + EF-Tu.GTP.glyT-tRNA + 5 EF-Tu.GTP.glyU-tRNA + 12 EF-Tu.GTP.hisR-tRNA + 14 EF-Tu.GTP.ile1-tRNA + 10 EF-Tu.GTP.leu1-tRNA + 3 EF-Tu.GTP.leu2-tRNA + 7 EF-Tu.GTP.leuU-tRNA + 3 EF-Tu.GTP.leuZ-tRNA + 12 EF-Tu.GTP.lys1-tRNA + 9 EF-Tu.GTP.met1-tRNA + 9 EF-Tu.GTP.phe1-tRNA + 8 EF-Tu.GTP.pro1-tRNA + EF-Tu.GTP.proL-tRNA + 5 EF-Tu.GTP.proM-tRNA + 3 EF-Tu.GTP.ser1-tRNA + 3 EF-Tu.GTP.ser2-tRNA + 4 EF-Tu.GTP.ser3-tRNA + 3 EF-Tu.GTP.serT-tRNA + 8 EF-Tu.GTP.serV-tRNA + 2 EF-Tu.GTP.thr1-tRNA + 2 EF-Tu.GTP.thr2-tRNA + 3 EF-Tu.GTP.thr3-tRNA + 5 EF-Tu.GTP.trpT-tRNA + 19 EF-Tu.GTP.tyr1-tRNA + 5 EF-Tu.GTP.val1-tRNA + 8 EF-Tu.GTP.val2-tRNA + 4 EF-Tu.GTP.val3-tRNA + 1380 mg2 + rib_ini_b0355_1 -> rib_70_elo1_b0355_1_cplx. tl_elo_b0355_1_rib1, no gene assigned.
- 275 H2O + rib_70_elo1_b0355_1_cplx -> 275 EF-G.GDP + 275 EF-Tu.GDP + 17 ala1_tRNA + 7 ala2_tRNA + 7 arg1_tRNA + 2 argX_tRNA + 15 asn1_tRNA + 14 asp1_tRNA + 3 cysT_tRNA + fmet_tRNA + 6 gln1_tRNA + 8 gln2_tRNA + 16 glu1_tRNA + 12 gly1_tRNA + glyT_tRNA + 5 glyU_tRNA + 550 H+ + 12 hisR_tRNA + 14 ile1_tRNA + 10 leu1_tRNA + 3 leu2_tRNA + 7 leuU_tRNA + 3 leuZ_tRNA + 12 lys1_tRNA + 9 met1_tRNA + 1380 mg2 + 9 phe1_tRNA + 550 Phosphate + 8 pro1_tRNA + proL_tRNA + 5 proM_tRNA + rib_70_elo2_b0355_1_cplx + 3 ser1_tRNA + 3 ser2_tRNA + 4 ser3_tRNA + 3 serT_tRNA + 8 serV_tRNA + 2 thr1_tRNA + 2 thr2_tRNA + 3 thr3_tRNA + 5 trpT_tRNA + 19 tyr1_tRNA + 5 val1_tRNA + 8 val2_tRNA + 4 val3_tRNA. tl_elo_b0355_1_rib2, no gene assigned.
- 2208 EF-G.GTP + 136 EF-Tu.GTP.ala1-tRNA + 56 EF-Tu.GTP.ala2-tRNA + 64 EF-Tu.GTP.arg1-tRNA + 16 EF-Tu.GTP.argX-tRNA + 120 EF-Tu.GTP.asn1-tRNA + 112 EF-Tu.GTP.asp1-tRNA + 24 EF-Tu.GTP.cysT-tRNA + 48 EF-Tu.GTP.gln1-tRNA + 64 EF-Tu.GTP.gln2-tRNA + 128 EF-Tu.GTP.glu1-tRNA + 96 EF-Tu.GTP.gly1-tRNA + 8 EF-Tu.GTP.glyT-tRNA + 40 EF-Tu.GTP.glyU-tRNA + 96 EF-Tu.GTP.hisR-tRNA + 112 EF-Tu.GTP.ile1-tRNA + 80 EF-Tu.GTP.leu1-tRNA + 24 EF-Tu.GTP.leu2-tRNA + 56 EF-Tu.GTP.leuU-tRNA + 24 EF-Tu.GTP.leuZ-tRNA + 96 EF-Tu.GTP.lys1-tRNA + 72 EF-Tu.GTP.met1-tRNA + 72 EF-Tu.GTP.phe1-tRNA + 64 EF-Tu.GTP.pro1-tRNA + 8 EF-Tu.GTP.proL-tRNA + 40 EF-Tu.GTP.proM-tRNA + 24 EF-Tu.GTP.ser1-tRNA + 24 EF-Tu.GTP.ser2-tRNA + 32 EF-Tu.GTP.ser3-tRNA + 24 EF-Tu.GTP.serT-tRNA + 64 EF-Tu.GTP.serV-tRNA + 16 EF-Tu.GTP.thr1-tRNA + 16 EF-Tu.GTP.thr2-tRNA + 24 EF-Tu.GTP.thr3-tRNA + 40 EF-Tu.GTP.trpT-tRNA + 152 EF-Tu.GTP.tyr1-tRNA + 40 EF-Tu.GTP.val1-tRNA + 64 EF-Tu.GTP.val2-tRNA + 32 EF-Tu.GTP.val3-tRNA + 11040 mg2 + rib_ini_b0355_8 -> rib_70_elo1_b0355_8_cplx. tl_elo_b0355_8_rib1, no gene assigned.
- 2200 H2O + rib_70_elo1_b0355_8_cplx -> 2200 EF-G.GDP + 2200 EF-Tu.GDP + 136 ala1_tRNA + 56 ala2_tRNA + 56 arg1_tRNA + 16 argX_tRNA + 120 asn1_tRNA + 112 asp1_tRNA + 24 cysT_tRNA + 8 fmet_tRNA + 48 gln1_tRNA + 64 gln2_tRNA + 128 glu1_tRNA + 96 gly1_tRNA + 8 glyT_tRNA + 40 glyU_tRNA + 4400 H+ + 96 hisR_tRNA + 112 ile1_tRNA + 80 leu1_tRNA + 24 leu2_tRNA + 56 leuU_tRNA + 24 leuZ_tRNA + 96 lys1_tRNA + 72 met1_tRNA + 11040 mg2 + 72 phe1_tRNA + 4400 Phosphate + 64 pro1_tRNA + 8 proL_tRNA + 40 proM_tRNA + rib_70_elo2_b0355_8_cplx + 24 ser1_tRNA + 24 ser2_tRNA + 32 ser3_tRNA + 24 serT_tRNA + 64 serV_tRNA + 16 thr1_tRNA + 16 thr2_tRNA + 24 thr3_tRNA + 40 trpT_tRNA + 152 tyr1_tRNA + 40 val1_tRNA + 64 val2_tRNA + 32 val3_tRNA. tl_elo_b0355_8_rib2, no gene assigned.
- 3680 EF-G.GTP + 260 EF-Tu.GTP.ala1-tRNA + 50 EF-Tu.GTP.ala2-tRNA + 140 EF-Tu.GTP.arg1-tRNA + 10 EF-Tu.GTP.argX-tRNA + 120 EF-Tu.GTP.asn1-tRNA + 210 EF-Tu.GTP.asp1-tRNA + 100 EF-Tu.GTP.cysT-tRNA + 90 EF-Tu.GTP.gln1-tRNA + 220 EF-Tu.GTP.glu1-tRNA + 390 EF-Tu.GTP.gly1-tRNA + 40 EF-Tu.GTP.glyU-tRNA + 120 EF-Tu.GTP.hisR-tRNA + 210 EF-Tu.GTP.ile1-tRNA + 10 EF-Tu.GTP.ile2-tRNA + 120 EF-Tu.GTP.leu1-tRNA + 20 EF-Tu.GTP.leu2-tRNA + 60 EF-Tu.GTP.leuU-tRNA + 10 EF-Tu.GTP.leuW-tRNA + 10 EF-Tu.GTP.leuZ-tRNA + 200 EF-Tu.GTP.lys1-tRNA + 70 EF-Tu.GTP.met1-tRNA + 140 EF-Tu.GTP.phe1-tRNA + 110 EF-Tu.GTP.pro1-tRNA + 10 EF-Tu.GTP.pro2-tRNA + 10 EF-Tu.GTP.proL-tRNA + 50 EF-Tu.GTP.proM-tRNA + 50 EF-Tu.GTP.ser1-tRNA + 50 EF-Tu.GTP.ser2-tRNA + 10 EF-Tu.GTP.ser3-tRNA + 10 EF-Tu.GTP.serT-tRNA + 40 EF-Tu.GTP.serV-tRNA + 180 EF-Tu.GTP.thr1-tRNA + 20 EF-Tu.GTP.thr2-tRNA + 10 EF-Tu.GTP.thr3-tRNA + 20 EF-Tu.GTP.thrU-tRNA + 30 EF-Tu.GTP.trpT-tRNA + 70 EF-Tu.GTP.tyr1-tRNA + 170 EF-Tu.GTP.val1-tRNA + 110 EF-Tu.GTP.val2-tRNA + 130 EF-Tu.GTP.val3-tRNA + 18400 mg2 + rib_ini_b0356_10 -> rib_70_elo1_b0356_10_cplx. tl_elo_b0356_10_rib1, no gene assigned.
- 3670 H2O + rib_70_elo1_b0356_10_cplx -> 3670 EF-G.GDP + 3670 EF-Tu.GDP + 260 ala1_tRNA + 50 ala2_tRNA + 140 arg1_tRNA + 10 argX_tRNA + 120 asn1_tRNA + 210 asp1_tRNA + 100 cysT_tRNA + 10 fmet_tRNA + 90 gln1_tRNA + 220 glu1_tRNA + 390 gly1_tRNA + 40 glyU_tRNA + 7340 H+ + 120 hisR_tRNA + 210 ile1_tRNA + 10 ile2_tRNA + 120 leu1_tRNA + 20 leu2_tRNA + 60 leuU_tRNA + 10 leuW_tRNA + 10 leuZ_tRNA + 200 lys1_tRNA + 70 met1_tRNA + 18400 mg2 + 140 phe1_tRNA + 7340 Phosphate + 110 pro1_tRNA + 10 pro2_tRNA + 10 proL_tRNA + 50 proM_tRNA + rib_70_elo2_b0356_10_cplx + 50 ser1_tRNA + 50 ser2_tRNA + 10 ser3_tRNA + 10 serT_tRNA + 40 serV_tRNA + 180 thr1_tRNA + 20 thr2_tRNA + 10 thr3_tRNA + 20 thrU_tRNA + 30 trpT_tRNA + 60 tyr1_tRNA + 170 val1_tRNA + 110 val2_tRNA + 130 val3_tRNA. tl_elo_b0356_10_rib2, no gene assigned.
- 368 EF-G.GTP + 26 EF-Tu.GTP.ala1-tRNA + 5 EF-Tu.GTP.ala2-tRNA + 14 EF-Tu.GTP.arg1-tRNA + EF-Tu.GTP.argX-tRNA + 12 EF-Tu.GTP.asn1-tRNA + 21 EF-Tu.GTP.asp1-tRNA + 10 EF-Tu.GTP.cysT-tRNA + 9 EF-Tu.GTP.gln1-tRNA + 22 EF-Tu.GTP.glu1-tRNA + 39 EF-Tu.GTP.gly1-tRNA + 4 EF-Tu.GTP.glyU-tRNA + 12 EF-Tu.GTP.hisR-tRNA + 21 EF-Tu.GTP.ile1-tRNA + EF-Tu.GTP.ile2-tRNA + 12 EF-Tu.GTP.leu1-tRNA + 2 EF-Tu.GTP.leu2-tRNA + 6 EF-Tu.GTP.leuU-tRNA + EF-Tu.GTP.leuW-tRNA + EF-Tu.GTP.leuZ-tRNA + 20 EF-Tu.GTP.lys1-tRNA + 7 EF-Tu.GTP.met1-tRNA + 14 EF-Tu.GTP.phe1-tRNA + 11 EF-Tu.GTP.pro1-tRNA + EF-Tu.GTP.pro2-tRNA + EF-Tu.GTP.proL-tRNA + 5 EF-Tu.GTP.proM-tRNA + 5 EF-Tu.GTP.ser1-tRNA + 5 EF-Tu.GTP.ser2-tRNA + EF-Tu.GTP.ser3-tRNA + EF-Tu.GTP.serT-tRNA + 4 EF-Tu.GTP.serV-tRNA + 18 EF-Tu.GTP.thr1-tRNA + 2 EF-Tu.GTP.thr2-tRNA + EF-Tu.GTP.thr3-tRNA + 2 EF-Tu.GTP.thrU-tRNA + 3 EF-Tu.GTP.trpT-tRNA + 7 EF-Tu.GTP.tyr1-tRNA + 17 EF-Tu.GTP.val1-tRNA + 11 EF-Tu.GTP.val2-tRNA + 13 EF-Tu.GTP.val3-tRNA + 1840 mg2 + rib_ini_b0356_1 -> rib_70_elo1_b0356_1_cplx. tl_elo_b0356_1_rib1, no gene assigned.
- 367 H2O + rib_70_elo1_b0356_1_cplx -> 367 EF-G.GDP + 367 EF-Tu.GDP + 26 ala1_tRNA + 5 ala2_tRNA + 14 arg1_tRNA + argX_tRNA + 12 asn1_tRNA + 21 asp1_tRNA + 10 cysT_tRNA + fmet_tRNA + 9 gln1_tRNA + 22 glu1_tRNA + 39 gly1_tRNA + 4 glyU_tRNA + 734 H+ + 12 hisR_tRNA + 21 ile1_tRNA + ile2_tRNA + 12 leu1_tRNA + 2 leu2_tRNA + 6 leuU_tRNA + leuW_tRNA + leuZ_tRNA + 20 lys1_tRNA + 7 met1_tRNA + 1840 mg2 + 14 phe1_tRNA + 734 Phosphate + 11 pro1_tRNA + pro2_tRNA + proL_tRNA + 5 proM_tRNA + rib_70_elo2_b0356_1_cplx + 5 ser1_tRNA + 5 ser2_tRNA + ser3_tRNA + serT_tRNA + 4 serV_tRNA + 18 thr1_tRNA + 2 thr2_tRNA + thr3_tRNA + 2 thrU_tRNA + 3 trpT_tRNA + 6 tyr1_tRNA + 17 val1_tRNA + 11 val2_tRNA + 13 val3_tRNA. tl_elo_b0356_1_rib2, no gene assigned.
- 7728 EF-G.GTP + 546 EF-Tu.GTP.ala1-tRNA + 105 EF-Tu.GTP.ala2-tRNA + 294 EF-Tu.GTP.arg1-tRNA + 21 EF-Tu.GTP.argX-tRNA + 252 EF-Tu.GTP.asn1-tRNA + 441 EF-Tu.GTP.asp1-tRNA + 210 EF-Tu.GTP.cysT-tRNA + 189 EF-Tu.GTP.gln1-tRNA + 462 EF-Tu.GTP.glu1-tRNA + 819 EF-Tu.GTP.gly1-tRNA + 84 EF-Tu.GTP.glyU-tRNA + 252 EF-Tu.GTP.hisR-tRNA + 441 EF-Tu.GTP.ile1-tRNA + 21 EF-Tu.GTP.ile2-tRNA + 252 EF-Tu.GTP.leu1-tRNA + 42 EF-Tu.GTP.leu2-tRNA + 126 EF-Tu.GTP.leuU-tRNA + 21 EF-Tu.GTP.leuW-tRNA + 21 EF-Tu.GTP.leuZ-tRNA + 420 EF-Tu.GTP.lys1-tRNA + 147 EF-Tu.GTP.met1-tRNA + 294 EF-Tu.GTP.phe1-tRNA + 231 EF-Tu.GTP.pro1-tRNA + 21 EF-Tu.GTP.pro2-tRNA + 21 EF-Tu.GTP.proL-tRNA + 105 EF-Tu.GTP.proM-tRNA + 105 EF-Tu.GTP.ser1-tRNA + 105 EF-Tu.GTP.ser2-tRNA + 21 EF-Tu.GTP.ser3-tRNA + 21 EF-Tu.GTP.serT-tRNA + 84 EF-Tu.GTP.serV-tRNA + 378 EF-Tu.GTP.thr1-tRNA + 42 EF-Tu.GTP.thr2-tRNA + 21 EF-Tu.GTP.thr3-tRNA + 42 EF-Tu.GTP.thrU-tRNA + 63 EF-Tu.GTP.trpT-tRNA + 147 EF-Tu.GTP.tyr1-tRNA + 357 EF-Tu.GTP.val1-tRNA + 231 EF-Tu.GTP.val2-tRNA + 273 EF-Tu.GTP.val3-tRNA + 38640 mg2 + rib_ini_b0356_21 -> rib_70_elo1_b0356_21_cplx. tl_elo_b0356_21_rib1, no gene assigned.
- 7707 H2O + rib_70_elo1_b0356_21_cplx -> 7707 EF-G.GDP + 7707 EF-Tu.GDP + 546 ala1_tRNA + 105 ala2_tRNA + 294 arg1_tRNA + 21 argX_tRNA + 252 asn1_tRNA + 441 asp1_tRNA + 210 cysT_tRNA + 21 fmet_tRNA + 189 gln1_tRNA + 462 glu1_tRNA + 819 gly1_tRNA + 84 glyU_tRNA + 15414 H+ + 252 hisR_tRNA + 441 ile1_tRNA + 21 ile2_tRNA + 252 leu1_tRNA + 42 leu2_tRNA + 126 leuU_tRNA + 21 leuW_tRNA + 21 leuZ_tRNA + 420 lys1_tRNA + 147 met1_tRNA + 38640 mg2 + 294 phe1_tRNA + 15414 Phosphate + 231 pro1_tRNA + 21 pro2_tRNA + 21 proL_tRNA + 105 proM_tRNA + rib_70_elo2_b0356_21_cplx + 105 ser1_tRNA + 105 ser2_tRNA + 21 ser3_tRNA + 21 serT_tRNA + 84 serV_tRNA + 378 thr1_tRNA + 42 thr2_tRNA + 21 thr3_tRNA + 42 thrU_tRNA + 63 trpT_tRNA + 126 tyr1_tRNA + 357 val1_tRNA + 231 val2_tRNA + 273 val3_tRNA. tl_elo_b0356_21_rib2, no gene assigned.
- 90 EF-G.GTP + 5 EF-Tu.GTP.ala1-tRNA + 4 EF-Tu.GTP.ala2-tRNA + 7 EF-Tu.GTP.arg1-tRNA + 4 EF-Tu.GTP.argX-tRNA + 2 EF-Tu.GTP.asn1-tRNA + 6 EF-Tu.GTP.asp1-tRNA + 2 EF-Tu.GTP.cysT-tRNA + 2 EF-Tu.GTP.gln1-tRNA + 2 EF-Tu.GTP.gln2-tRNA + 10 EF-Tu.GTP.glu1-tRNA + 2 EF-Tu.GTP.gly1-tRNA + 2 EF-Tu.GTP.glyU-tRNA + EF-Tu.GTP.hisR-tRNA + 5 EF-Tu.GTP.ile1-tRNA + EF-Tu.GTP.ile2-tRNA + 4 EF-Tu.GTP.leu1-tRNA + 4 EF-Tu.GTP.leuU-tRNA + 4 EF-Tu.GTP.lys1-tRNA + EF-Tu.GTP.met1-tRNA + EF-Tu.GTP.phe1-tRNA + EF-Tu.GTP.pro1-tRNA + EF-Tu.GTP.proL-tRNA + EF-Tu.GTP.ser1-tRNA + EF-Tu.GTP.ser3-tRNA + 4 EF-Tu.GTP.serV-tRNA + 3 EF-Tu.GTP.thr2-tRNA + EF-Tu.GTP.thr3-tRNA + 2 EF-Tu.GTP.tyr1-tRNA + EF-Tu.GTP.val1-tRNA + 2 EF-Tu.GTP.val2-tRNA + 4 EF-Tu.GTP.val3-tRNA + 450 mg2 + rib_ini_b0357_1 -> rib_70_elo1_b0357_1_cplx. tl_elo_b0357_1_rib1, no gene assigned.
- 89 H2O + rib_70_elo1_b0357_1_cplx -> 89 EF-G.GDP + 89 EF-Tu.GDP + 5 ala1_tRNA + 4 ala2_tRNA + 7 arg1_tRNA + 4 argX_tRNA + 2 asn1_tRNA + 6 asp1_tRNA + 2 cysT_tRNA + fmet_tRNA + 2 gln1_tRNA + 2 gln2_tRNA + 10 glu1_tRNA + 2 gly1_tRNA + 2 glyU_tRNA + 178 H+ + hisR_tRNA + 5 ile1_tRNA + ile2_tRNA + 4 leu1_tRNA + 4 leuU_tRNA + 3 lys1_tRNA + met1_tRNA + 450 mg2 + phe1_tRNA + 178 Phosphate + pro1_tRNA + proL_tRNA + rib_70_elo2_b0357_1_cplx + ser1_tRNA + ser3_tRNA + 4 serV_tRNA + 3 thr2_tRNA + thr3_tRNA + 2 tyr1_tRNA + val1_tRNA + 2 val2_tRNA + 4 val3_tRNA. tl_elo_b0357_1_rib2, no gene assigned.
- 180 EF-G.GTP + 10 EF-Tu.GTP.ala1-tRNA + 8 EF-Tu.GTP.ala2-tRNA + 14 EF-Tu.GTP.arg1-tRNA + 8 EF-Tu.GTP.argX-tRNA + 4 EF-Tu.GTP.asn1-tRNA + 12 EF-Tu.GTP.asp1-tRNA + 4 EF-Tu.GTP.cysT-tRNA + 4 EF-Tu.GTP.gln1-tRNA + 4 EF-Tu.GTP.gln2-tRNA + 20 EF-Tu.GTP.glu1-tRNA + 4 EF-Tu.GTP.gly1-tRNA + 4 EF-Tu.GTP.glyU-tRNA + 2 EF-Tu.GTP.hisR-tRNA + 10 EF-Tu.GTP.ile1-tRNA + 2 EF-Tu.GTP.ile2-tRNA + 8 EF-Tu.GTP.leu1-tRNA + 8 EF-Tu.GTP.leuU-tRNA + 8 EF-Tu.GTP.lys1-tRNA + 2 EF-Tu.GTP.met1-tRNA + 2 EF-Tu.GTP.phe1-tRNA + 2 EF-Tu.GTP.pro1-tRNA + 2 EF-Tu.GTP.proL-tRNA + 2 EF-Tu.GTP.ser1-tRNA + 2 EF-Tu.GTP.ser3-tRNA + 8 EF-Tu.GTP.serV-tRNA + 6 EF-Tu.GTP.thr2-tRNA + 2 EF-Tu.GTP.thr3-tRNA + 4 EF-Tu.GTP.tyr1-tRNA + 2 EF-Tu.GTP.val1-tRNA + 4 EF-Tu.GTP.val2-tRNA + 8 EF-Tu.GTP.val3-tRNA + 900 mg2 + rib_ini_b0357_2 -> rib_70_elo1_b0357_2_cplx. tl_elo_b0357_2_rib1, no gene assigned.
- 178 H2O + rib_70_elo1_b0357_2_cplx -> 178 EF-G.GDP + 178 EF-Tu.GDP + 10 ala1_tRNA + 8 ala2_tRNA + 14 arg1_tRNA + 8 argX_tRNA + 4 asn1_tRNA + 12 asp1_tRNA + 4 cysT_tRNA + 2 fmet_tRNA + 4 gln1_tRNA + 4 gln2_tRNA + 20 glu1_tRNA + 4 gly1_tRNA + 4 glyU_tRNA + 356 H+ + 2 hisR_tRNA + 10 ile1_tRNA + 2 ile2_tRNA + 8 leu1_tRNA + 8 leuU_tRNA + 6 lys1_tRNA + 2 met1_tRNA + 900 mg2 + 2 phe1_tRNA + 356 Phosphate + 2 pro1_tRNA + 2 proL_tRNA + rib_70_elo2_b0357_2_cplx + 2 ser1_tRNA + 2 ser3_tRNA + 8 serV_tRNA + 6 thr2_tRNA + 2 thr3_tRNA + 4 tyr1_tRNA + 2 val1_tRNA + 4 val2_tRNA + 8 val3_tRNA. tl_elo_b0357_2_rib2, no gene assigned.
- 450 EF-G.GTP + 25 EF-Tu.GTP.ala1-tRNA + 20 EF-Tu.GTP.ala2-tRNA + 35 EF-Tu.GTP.arg1-tRNA + 20 EF-Tu.GTP.argX-tRNA + 10 EF-Tu.GTP.asn1-tRNA + 30 EF-Tu.GTP.asp1-tRNA + 10 EF-Tu.GTP.cysT-tRNA + 10 EF-Tu.GTP.gln1-tRNA + 10 EF-Tu.GTP.gln2-tRNA + 50 EF-Tu.GTP.glu1-tRNA + 10 EF-Tu.GTP.gly1-tRNA + 10 EF-Tu.GTP.glyU-tRNA + 5 EF-Tu.GTP.hisR-tRNA + 25 EF-Tu.GTP.ile1-tRNA + 5 EF-Tu.GTP.ile2-tRNA + 20 EF-Tu.GTP.leu1-tRNA + 20 EF-Tu.GTP.leuU-tRNA + 20 EF-Tu.GTP.lys1-tRNA + 5 EF-Tu.GTP.met1-tRNA + 5 EF-Tu.GTP.phe1-tRNA + 5 EF-Tu.GTP.pro1-tRNA + 5 EF-Tu.GTP.proL-tRNA + 5 EF-Tu.GTP.ser1-tRNA + 5 EF-Tu.GTP.ser3-tRNA + 20 EF-Tu.GTP.serV-tRNA + 15 EF-Tu.GTP.thr2-tRNA + 5 EF-Tu.GTP.thr3-tRNA + 10 EF-Tu.GTP.tyr1-tRNA + 5 EF-Tu.GTP.val1-tRNA + 10 EF-Tu.GTP.val2-tRNA + 20 EF-Tu.GTP.val3-tRNA + 2250 mg2 + rib_ini_b0357_5 -> rib_70_elo1_b0357_5_cplx. tl_elo_b0357_5_rib1, no gene assigned.
- 445 H2O + rib_70_elo1_b0357_5_cplx -> 445 EF-G.GDP + 445 EF-Tu.GDP + 25 ala1_tRNA + 20 ala2_tRNA + 35 arg1_tRNA + 20 argX_tRNA + 10 asn1_tRNA + 30 asp1_tRNA + 10 cysT_tRNA + 5 fmet_tRNA + 10 gln1_tRNA + 10 gln2_tRNA + 50 glu1_tRNA + 10 gly1_tRNA + 10 glyU_tRNA + 890 H+ + 5 hisR_tRNA + 25 ile1_tRNA + 5 ile2_tRNA + 20 leu1_tRNA + 20 leuU_tRNA + 15 lys1_tRNA + 5 met1_tRNA + 2250 mg2 + 5 phe1_tRNA + 890 Phosphate + 5 pro1_tRNA + 5 proL_tRNA + rib_70_elo2_b0357_5_cplx + 5 ser1_tRNA + 5 ser3_tRNA + 20 serV_tRNA + 15 thr2_tRNA + 5 thr3_tRNA + 10 tyr1_tRNA + 5 val1_tRNA + 10 val2_tRNA + 20 val3_tRNA. tl_elo_b0357_5_rib2, no gene assigned.
- 5742 EF-G.GTP + 630 EF-Tu.GTP.ala1-tRNA + 180 EF-Tu.GTP.ala2-tRNA + 108 EF-Tu.GTP.arg1-tRNA + 36 EF-Tu.GTP.argX-tRNA + 216 EF-Tu.GTP.asn1-tRNA + 288 EF-Tu.GTP.asp1-tRNA + 252 EF-Tu.GTP.gln1-tRNA + 144 EF-Tu.GTP.gln2-tRNA + 252 EF-Tu.GTP.glu1-tRNA + 216 EF-Tu.GTP.gly1-tRNA + 72 EF-Tu.GTP.glyT-tRNA + 72 EF-Tu.GTP.glyU-tRNA + 54 EF-Tu.GTP.hisR-tRNA + 342 EF-Tu.GTP.ile1-tRNA + 306 EF-Tu.GTP.leu1-tRNA + 54 EF-Tu.GTP.leu2-tRNA + 54 EF-Tu.GTP.leuU-tRNA + 36 EF-Tu.GTP.leuZ-tRNA + 396 EF-Tu.GTP.lys1-tRNA + 180 EF-Tu.GTP.phe1-tRNA + 234 EF-Tu.GTP.pro1-tRNA + 36 EF-Tu.GTP.pro2-tRNA + 36 EF-Tu.GTP.proL-tRNA + 36 EF-Tu.GTP.proM-tRNA + 54 EF-Tu.GTP.ser1-tRNA + 18 EF-Tu.GTP.ser2-tRNA + 36 EF-Tu.GTP.ser3-tRNA + 72 EF-Tu.GTP.serT-tRNA + 198 EF-Tu.GTP.serV-tRNA + 198 EF-Tu.GTP.thr1-tRNA + 18 EF-Tu.GTP.thr2-tRNA + 54 EF-Tu.GTP.thr3-tRNA + 18 EF-Tu.GTP.thrU-tRNA + 126 EF-Tu.GTP.trpT-tRNA + 126 EF-Tu.GTP.tyr1-tRNA + 396 EF-Tu.GTP.val1-tRNA + 126 EF-Tu.GTP.val2-tRNA + 72 EF-Tu.GTP.val3-tRNA + 28710 mg2 + rib_ini_b0365_18 -> rib_70_elo1_b0365_18_cplx. tl_elo_b0365_18_rib1, no gene assigned.
- 5724 H2O + rib_70_elo1_b0365_18_cplx -> 5724 EF-G.GDP + 5724 EF-Tu.GDP + 630 ala1_tRNA + 180 ala2_tRNA + 108 arg1_tRNA + 36 argX_tRNA + 216 asn1_tRNA + 288 asp1_tRNA + 18 fmet_tRNA + 252 gln1_tRNA + 126 gln2_tRNA + 252 glu1_tRNA + 216 gly1_tRNA + 72 glyT_tRNA + 72 glyU_tRNA + 11448 H+ + 54 hisR_tRNA + 342 ile1_tRNA + 306 leu1_tRNA + 54 leu2_tRNA + 54 leuU_tRNA + 36 leuZ_tRNA + 396 lys1_tRNA + 28710 mg2 + 180 phe1_tRNA + 11448 Phosphate + 234 pro1_tRNA + 36 pro2_tRNA + 36 proL_tRNA + 36 proM_tRNA + rib_70_elo2_b0365_18_cplx + 54 ser1_tRNA + 18 ser2_tRNA + 36 ser3_tRNA + 72 serT_tRNA + 198 serV_tRNA + 198 thr1_tRNA + 18 thr2_tRNA + 54 thr3_tRNA + 18 thrU_tRNA + 126 trpT_tRNA + 126 tyr1_tRNA + 396 val1_tRNA + 126 val2_tRNA + 72 val3_tRNA. tl_elo_b0365_18_rib2, no gene assigned.
- 319 EF-G.GTP + 35 EF-Tu.GTP.ala1-tRNA + 10 EF-Tu.GTP.ala2-tRNA + 6 EF-Tu.GTP.arg1-tRNA + 2 EF-Tu.GTP.argX-tRNA + 12 EF-Tu.GTP.asn1-tRNA + 16 EF-Tu.GTP.asp1-tRNA + 14 EF-Tu.GTP.gln1-tRNA + 8 EF-Tu.GTP.gln2-tRNA + 14 EF-Tu.GTP.glu1-tRNA + 12 EF-Tu.GTP.gly1-tRNA + 4 EF-Tu.GTP.glyT-tRNA + 4 EF-Tu.GTP.glyU-tRNA + 3 EF-Tu.GTP.hisR-tRNA + 19 EF-Tu.GTP.ile1-tRNA + 17 EF-Tu.GTP.leu1-tRNA + 3 EF-Tu.GTP.leu2-tRNA + 3 EF-Tu.GTP.leuU-tRNA + 2 EF-Tu.GTP.leuZ-tRNA + 22 EF-Tu.GTP.lys1-tRNA + 10 EF-Tu.GTP.phe1-tRNA + 13 EF-Tu.GTP.pro1-tRNA + 2 EF-Tu.GTP.pro2-tRNA + 2 EF-Tu.GTP.proL-tRNA + 2 EF-Tu.GTP.proM-tRNA + 3 EF-Tu.GTP.ser1-tRNA + EF-Tu.GTP.ser2-tRNA + 2 EF-Tu.GTP.ser3-tRNA + 4 EF-Tu.GTP.serT-tRNA + 11 EF-Tu.GTP.serV-tRNA + 11 EF-Tu.GTP.thr1-tRNA + EF-Tu.GTP.thr2-tRNA + 3 EF-Tu.GTP.thr3-tRNA + EF-Tu.GTP.thrU-tRNA + 7 EF-Tu.GTP.trpT-tRNA + 7 EF-Tu.GTP.tyr1-tRNA + 22 EF-Tu.GTP.val1-tRNA + 7 EF-Tu.GTP.val2-tRNA + 4 EF-Tu.GTP.val3-tRNA + 1595 mg2 + rib_ini_b0365_1 -> rib_70_elo1_b0365_1_cplx. tl_elo_b0365_1_rib1, no gene assigned.
- 318 H2O + rib_70_elo1_b0365_1_cplx -> 318 EF-G.GDP + 318 EF-Tu.GDP + 35 ala1_tRNA + 10 ala2_tRNA + 6 arg1_tRNA + 2 argX_tRNA + 12 asn1_tRNA + 16 asp1_tRNA + fmet_tRNA + 14 gln1_tRNA + 7 gln2_tRNA + 14 glu1_tRNA + 12 gly1_tRNA + 4 glyT_tRNA + 4 glyU_tRNA + 636 H+ + 3 hisR_tRNA + 19 ile1_tRNA + 17 leu1_tRNA + 3 leu2_tRNA + 3 leuU_tRNA + 2 leuZ_tRNA + 22 lys1_tRNA + 1595 mg2 + 10 phe1_tRNA + 636 Phosphate + 13 pro1_tRNA + 2 pro2_tRNA + 2 proL_tRNA + 2 proM_tRNA + rib_70_elo2_b0365_1_cplx + 3 ser1_tRNA + ser2_tRNA + 2 ser3_tRNA + 4 serT_tRNA + 11 serV_tRNA + 11 thr1_tRNA + thr2_tRNA + 3 thr3_tRNA + thrU_tRNA + 7 trpT_tRNA + 7 tyr1_tRNA + 22 val1_tRNA + 7 val2_tRNA + 4 val3_tRNA. tl_elo_b0365_1_rib2, no gene assigned.
- 2871 EF-G.GTP + 315 EF-Tu.GTP.ala1-tRNA + 90 EF-Tu.GTP.ala2-tRNA + 54 EF-Tu.GTP.arg1-tRNA + 18 EF-Tu.GTP.argX-tRNA + 108 EF-Tu.GTP.asn1-tRNA + 144 EF-Tu.GTP.asp1-tRNA + 126 EF-Tu.GTP.gln1-tRNA + 72 EF-Tu.GTP.gln2-tRNA + 126 EF-Tu.GTP.glu1-tRNA + 108 EF-Tu.GTP.gly1-tRNA + 36 EF-Tu.GTP.glyT-tRNA + 36 EF-Tu.GTP.glyU-tRNA + 27 EF-Tu.GTP.hisR-tRNA + 171 EF-Tu.GTP.ile1-tRNA + 153 EF-Tu.GTP.leu1-tRNA + 27 EF-Tu.GTP.leu2-tRNA + 27 EF-Tu.GTP.leuU-tRNA + 18 EF-Tu.GTP.leuZ-tRNA + 198 EF-Tu.GTP.lys1-tRNA + 90 EF-Tu.GTP.phe1-tRNA + 117 EF-Tu.GTP.pro1-tRNA + 18 EF-Tu.GTP.pro2-tRNA + 18 EF-Tu.GTP.proL-tRNA + 18 EF-Tu.GTP.proM-tRNA + 27 EF-Tu.GTP.ser1-tRNA + 9 EF-Tu.GTP.ser2-tRNA + 18 EF-Tu.GTP.ser3-tRNA + 36 EF-Tu.GTP.serT-tRNA + 99 EF-Tu.GTP.serV-tRNA + 99 EF-Tu.GTP.thr1-tRNA + 9 EF-Tu.GTP.thr2-tRNA + 27 EF-Tu.GTP.thr3-tRNA + 9 EF-Tu.GTP.thrU-tRNA + 63 EF-Tu.GTP.trpT-tRNA + 63 EF-Tu.GTP.tyr1-tRNA + 198 EF-Tu.GTP.val1-tRNA + 63 EF-Tu.GTP.val2-tRNA + 36 EF-Tu.GTP.val3-tRNA + 14355 mg2 + rib_ini_b0365_9 -> rib_70_elo1_b0365_9_cplx. tl_elo_b0365_9_rib1, no gene assigned.
- 2862 H2O + rib_70_elo1_b0365_9_cplx -> 2862 EF-G.GDP + 2862 EF-Tu.GDP + 315 ala1_tRNA + 90 ala2_tRNA + 54 arg1_tRNA + 18 argX_tRNA + 108 asn1_tRNA + 144 asp1_tRNA + 9 fmet_tRNA + 126 gln1_tRNA + 63 gln2_tRNA + 126 glu1_tRNA + 108 gly1_tRNA + 36 glyT_tRNA + 36 glyU_tRNA + 5724 H+ + 27 hisR_tRNA + 171 ile1_tRNA + 153 leu1_tRNA + 27 leu2_tRNA + 27 leuU_tRNA + 18 leuZ_tRNA + 198 lys1_tRNA + 14355 mg2 + 90 phe1_tRNA + 5724 Phosphate + 117 pro1_tRNA + 18 pro2_tRNA + 18 proL_tRNA + 18 proM_tRNA + rib_70_elo2_b0365_9_cplx + 27 ser1_tRNA + 9 ser2_tRNA + 18 ser3_tRNA + 36 serT_tRNA + 99 serV_tRNA + 99 thr1_tRNA + 9 thr2_tRNA + 27 thr3_tRNA + 9 thrU_tRNA + 63 trpT_tRNA + 63 tyr1_tRNA + 198 val1_tRNA + 63 val2_tRNA + 36 val3_tRNA. tl_elo_b0365_9_rib2, no gene assigned.
- 3810 EF-G.GTP + 255 EF-Tu.GTP.ala1-tRNA + 60 EF-Tu.GTP.ala2-tRNA + 210 EF-Tu.GTP.arg1-tRNA + 45 EF-Tu.GTP.argX-tRNA + 105 EF-Tu.GTP.asn1-tRNA + 120 EF-Tu.GTP.asp1-tRNA + 15 EF-Tu.GTP.cysT-tRNA + 165 EF-Tu.GTP.gln1-tRNA + 105 EF-Tu.GTP.gln2-tRNA + 300 EF-Tu.GTP.glu1-tRNA + 270 EF-Tu.GTP.gly1-tRNA + 45 EF-Tu.GTP.glyT-tRNA + 60 EF-Tu.GTP.glyU-tRNA + 60 EF-Tu.GTP.hisR-tRNA + 165 EF-Tu.GTP.ile1-tRNA + 30 EF-Tu.GTP.ile2-tRNA + 375 EF-Tu.GTP.leu1-tRNA + 30 EF-Tu.GTP.leu2-tRNA + 90 EF-Tu.GTP.leuU-tRNA + 45 EF-Tu.GTP.leuW-tRNA + 45 EF-Tu.GTP.leuZ-tRNA + 150 EF-Tu.GTP.lys1-tRNA + 75 EF-Tu.GTP.met1-tRNA + 165 EF-Tu.GTP.phe1-tRNA + 90 EF-Tu.GTP.pro1-tRNA + 30 EF-Tu.GTP.pro2-tRNA + 15 EF-Tu.GTP.proL-tRNA + 15 EF-Tu.GTP.proM-tRNA + 60 EF-Tu.GTP.ser1-tRNA + 15 EF-Tu.GTP.ser2-tRNA + 15 EF-Tu.GTP.ser3-tRNA + 30 EF-Tu.GTP.serT-tRNA + 75 EF-Tu.GTP.serV-tRNA + 75 EF-Tu.GTP.thr1-tRNA + 15 EF-Tu.GTP.thr2-tRNA + 30 EF-Tu.GTP.thr3-tRNA + 45 EF-Tu.GTP.trpT-tRNA + 75 EF-Tu.GTP.tyr1-tRNA + 180 EF-Tu.GTP.val1-tRNA + 60 EF-Tu.GTP.val3-tRNA + 19050 mg2 + rib_ini_b0366_15 -> rib_70_elo1_b0366_15_cplx. tl_elo_b0366_15_rib1, no gene assigned.
- 3795 H2O + rib_70_elo1_b0366_15_cplx -> 3795 EF-G.GDP + 3795 EF-Tu.GDP + 255 ala1_tRNA + 60 ala2_tRNA + 210 arg1_tRNA + 45 argX_tRNA + 105 asn1_tRNA + 120 asp1_tRNA + 15 cysT_tRNA + 15 fmet_tRNA + 165 gln1_tRNA + 105 gln2_tRNA + 300 glu1_tRNA + 270 gly1_tRNA + 45 glyT_tRNA + 60 glyU_tRNA + 7590 H+ + 60 hisR_tRNA + 165 ile1_tRNA + 30 ile2_tRNA + 375 leu1_tRNA + 30 leu2_tRNA + 90 leuU_tRNA + 45 leuW_tRNA + 45 leuZ_tRNA + 150 lys1_tRNA + 75 met1_tRNA + 19050 mg2 + 165 phe1_tRNA + 7590 Phosphate + 90 pro1_tRNA + 30 pro2_tRNA + 15 proL_tRNA + 15 proM_tRNA + rib_70_elo2_b0366_15_cplx + 60 ser1_tRNA + 15 ser2_tRNA + 15 ser3_tRNA + 15 serT_tRNA + 75 serV_tRNA + 75 thr1_tRNA + 15 thr2_tRNA + 30 thr3_tRNA + 45 trpT_tRNA + 75 tyr1_tRNA + 180 val1_tRNA + 60 val3_tRNA. tl_elo_b0366_15_rib2, no gene assigned.
- 254 EF-G.GTP + 17 EF-Tu.GTP.ala1-tRNA + 4 EF-Tu.GTP.ala2-tRNA + 14 EF-Tu.GTP.arg1-tRNA + 3 EF-Tu.GTP.argX-tRNA + 7 EF-Tu.GTP.asn1-tRNA + 8 EF-Tu.GTP.asp1-tRNA + EF-Tu.GTP.cysT-tRNA + 11 EF-Tu.GTP.gln1-tRNA + 7 EF-Tu.GTP.gln2-tRNA + 20 EF-Tu.GTP.glu1-tRNA + 18 EF-Tu.GTP.gly1-tRNA + 3 EF-Tu.GTP.glyT-tRNA + 4 EF-Tu.GTP.glyU-tRNA + 4 EF-Tu.GTP.hisR-tRNA + 11 EF-Tu.GTP.ile1-tRNA + 2 EF-Tu.GTP.ile2-tRNA + 25 EF-Tu.GTP.leu1-tRNA + 2 EF-Tu.GTP.leu2-tRNA + 6 EF-Tu.GTP.leuU-tRNA + 3 EF-Tu.GTP.leuW-tRNA + 3 EF-Tu.GTP.leuZ-tRNA + 10 EF-Tu.GTP.lys1-tRNA + 5 EF-Tu.GTP.met1-tRNA + 11 EF-Tu.GTP.phe1-tRNA + 6 EF-Tu.GTP.pro1-tRNA + 2 EF-Tu.GTP.pro2-tRNA + EF-Tu.GTP.proL-tRNA + EF-Tu.GTP.proM-tRNA + 4 EF-Tu.GTP.ser1-tRNA + EF-Tu.GTP.ser2-tRNA + EF-Tu.GTP.ser3-tRNA + 2 EF-Tu.GTP.serT-tRNA + 5 EF-Tu.GTP.serV-tRNA + 5 EF-Tu.GTP.thr1-tRNA + EF-Tu.GTP.thr2-tRNA + 2 EF-Tu.GTP.thr3-tRNA + 3 EF-Tu.GTP.trpT-tRNA + 5 EF-Tu.GTP.tyr1-tRNA + 12 EF-Tu.GTP.val1-tRNA + 4 EF-Tu.GTP.val3-tRNA + 1270 mg2 + rib_ini_b0366_1 -> rib_70_elo1_b0366_1_cplx. tl_elo_b0366_1_rib1, no gene assigned.
- 253 H2O + rib_70_elo1_b0366_1_cplx -> 253 EF-G.GDP + 253 EF-Tu.GDP + 17 ala1_tRNA + 4 ala2_tRNA + 14 arg1_tRNA + 3 argX_tRNA + 7 asn1_tRNA + 8 asp1_tRNA + cysT_tRNA + fmet_tRNA + 11 gln1_tRNA + 7 gln2_tRNA + 20 glu1_tRNA + 18 gly1_tRNA + 3 glyT_tRNA + 4 glyU_tRNA + 506 H+ + 4 hisR_tRNA + 11 ile1_tRNA + 2 ile2_tRNA + 25 leu1_tRNA + 2 leu2_tRNA + 6 leuU_tRNA + 3 leuW_tRNA + 3 leuZ_tRNA + 10 lys1_tRNA + 5 met1_tRNA + 1270 mg2 + 11 phe1_tRNA + 506 Phosphate + 6 pro1_tRNA + 2 pro2_tRNA + proL_tRNA + proM_tRNA + rib_70_elo2_b0366_1_cplx + 4 ser1_tRNA + ser2_tRNA + ser3_tRNA + serT_tRNA + 5 serV_tRNA + 5 thr1_tRNA + thr2_tRNA + 2 thr3_tRNA + 3 trpT_tRNA + 5 tyr1_tRNA + 12 val1_tRNA + 4 val3_tRNA. tl_elo_b0366_1_rib2, no gene assigned.